A KEGG organism pathway
Organism: Bacillus cereus FRI-35 (Prokaryotes > Bacteria > Bacilli > Bacillus)
Projected from a reference pathway through KEGG orthologs, so not all of it need apply to this organism.

Genes:
secY (BCK_07220): preprotein translocase subunit SecY [K03076]
secY (BCK_21205): preprotein translocase subunit SecY [K03076]
secE (BCK_07400): preprotein translocase subunit SecE [K03073]
secG (BCK_09745): preprotein translocase subunit SecG [K03075]
BCK_13135: bifunctional preprotein translocase subunit SecD/SecF [K12257]
yajC (BCK_13110): preprotein translocase subunit YajC [K03210]
BCK_07860: OxaA-like protein precursor [K03217]
BCK_10150: OxaA-like protein precursor [K03217]
BCK_03800: preprotein translocase subunit SecA [K03070; EC 7.4.2.8]
BCK_09450: preprotein translocase subunit SecA [K03070; EC 7.4.2.8]
BCK_16025: signal recognition particle protein [K03106; EC 3.6.5.4]
BCK_16015: signal recognition particle-docking protein FtsY [K03110]
BCK_06325: putative arsenical pump-driving ATPase [K01551; EC 7.3.2.7, 7.3.-.-]
tatA (BCK_23610): twin arginine translocase protein [K03116]
BCK_23605: TatCD protein [K03118]
BCK_02685: signal peptidase I [K03100; EC 3.4.21.89]
BCK_05750: signal peptidase I [K03100; EC 3.4.21.89]
BCK_16055: signal peptidase I S [K03100; EC 3.4.21.89]
BCK_19435: Signal peptidase I U [K03100; EC 3.4.21.89]
BCK_19490: signal peptidase I [K03100; EC 3.4.21.89]
lspA (BCK_15770): lipoprotein signal peptidase [K03101; EC 3.4.23.36]
BCK_02000: signal peptidase I [K13280; EC 3.4.21.89]

Name of this pathway: Protein export - Bacillus cereus FRI-35
KEGG pathway bcer03060
Class: Genetic Information Processing > Folding, sorting and degradation
